Nucleotide interconversion in Clostridiaceae nov ERR2221361
Subsystem of AGORA2 Clostridiaceae nov ERR2221361, a genome-scale metabolic model of Clostridiaceae nov ERR2221361, version 2.01. It holds 47 reactions and 32 genes.

- 2,3-cyclic UMP(1-) + H2O => 3-UMP(2-) + H+ in the cytosol. 2,3-Cyclic UMP 3-nucleotidohydrolase (EC 3.1.4.16), encoded by ERR2221361.contigs.RAST.CDS.238 or ERR2221361.contigs.RAST.CDS.1446 or ERR2221361.contigs.RAST.CDS.3037.
- 2,3-Cyclic CMP + H2O => 3-cmp + H+ in the cytosol. 2,3-Cyclic CMP 3-nucleotidohydrolase (EC 3.1.4.16), encoded by ERR2221361.contigs.RAST.CDS.238 or ERR2221361.contigs.RAST.CDS.3037 or ERR2221361.contigs.RAST.CDS.1446.
- 2,3-Cyclic AMP + H2O => 3-AMP(2-) + H+ in the cytosol. 2,3-Cyclic AMP 3-nucleotidohydrolase (EC 3.1.4.16), encoded by ERR2221361.contigs.RAST.CDS.1446 or ERR2221361.contigs.RAST.CDS.3037 or ERR2221361.contigs.RAST.CDS.238.
- 2,3-Cyclic GMP + H2O => 3-GMP + H+ in the cytosol. 2,3-Cyclic GMP 3-nucleotidohydrolase (EC 3.1.4.16), encoded by ERR2221361.contigs.RAST.CDS.238 or ERR2221361.contigs.RAST.CDS.1446 or ERR2221361.contigs.RAST.CDS.3037.
- AMP + ATP <=> 2 ADP in the cytosol. Adenylate Kinase (EC 2.7.4.3), encoded by ERR2221361.contigs.RAST.CDS.1089.
- ATP => 3,5-cyclic AMP(1-) + Diphosphate in the cytosol. Adenylate Cyclase (EC 4.6.1.1), encoded by ERR2221361.contigs.RAST.CDS.3259 or ERR2221361.contigs.RAST.CDS.3259.
- ADPribose + H2O => AMP + 2 H+ + alpha-D-Ribose 5-phosphate in the cytosol. ADPribose Diphosphatase (EC 3.6.1.13), encoded by ERR2221361.contigs.RAST.CDS.2183.
- L-aspartate + GTP + IMP => N6-(1,2-Dicarboxyethyl)-AMP + GDP + 2 H+ + phosphate in the cytosol. Adenylosuccinate Synthase (EC 6.3.4.4), encoded by ERR2221361.contigs.RAST.CDS.1028.
- H2O + adenosine 3,5-bismonophosphate(4-) => AMP + phosphate in the cytosol. 3, 5-Bisphosphate Nucleotidase (EC 3.1.3.7, 3.1.3.97), no gene assigned.
- ATP + Cytidine => ADP + CMP + H+ in the cytosol. ATPcytidine 5-Phosphotransferase (EC 2.7.1.213, 2.7.1.48), encoded by ERR2221361.contigs.RAST.CDS.2624 or ERR2221361.contigs.RAST.CDS.3264.
- Cytidine + GTP => CMP + GDP + H+ in the cytosol. cytidine kinase (GTP) (EC 2.7.1.213, 2.7.1.48), encoded by ERR2221361.contigs.RAST.CDS.2624 or ERR2221361.contigs.RAST.CDS.3264.
- Cytidine + ITP(3-) => CMP + H+ + IDP(3-) in the cytosol. ITPcytidine 5-phosphotransferase (EC 2.7.4.14), encoded by ERR2221361.contigs.RAST.CDS.2026.
- ATP + CMP <=> ADP + CDP in the cytosol. Cytidylate Kinase (CMP) (EC 2.7.4.14, 2.7.4.25), encoded by ERR2221361.contigs.RAST.CDS.2026.
- ATP + dCMP <=> ADP + dCDP in the cytosol. Cytidylate Kinase (dCMP) (EC 2.7.4.13, 2.7.4.14, 2.7.4.25), encoded by ERR2221361.contigs.RAST.CDS.2026.
- ATP + dGMP <=> ADP + dGDP in the cytosol. Deoxyguanylate Kinase (dGMP:ATP) (EC 2.7.4.12, 2.7.4.13, 2.7.4.8), encoded by ERR2221361.contigs.RAST.CDS.2595.
- ATP + Deoxyuridine => ADP + dUMP + H+ in the cytosol. Deoxyuridine Kinase (ATP:Deoxyuridine) (EC 2.7.1.145, 2.7.1.21), encoded by ERR2221361.contigs.RAST.CDS.732.
- dUMP + 5,10-Methylenetetrahydrofolate => 7,8-Dihydrofolate + dTMP in the cytosol. Thymidylate Synthase (EC 2.1.1.45), no gene assigned.
- ATP + dTMP => ADP + dTDP in the cytosol. DTMP Kinase (EC 2.7.4.12, 2.7.4.13, 2.7.4.9), encoded by ERR2221361.contigs.RAST.CDS.830.
- ATP + dTDP <=> ADP + dTTP in the cytosol. Nucleoside-Diphosphate Kinase (ATP:dTDP) (EC 2.7.4.6), no gene assigned.
- Deoxyuridine + phosphate <=> 2-Deoxy-D-ribose 1-phosphate + uracil in the cytosol. Deoxyuridine Phosphorylase (EC 2.4.2.1, 2.4.2.2, 2.4.2.3, 2.4.2.4), encoded by ERR2221361.contigs.RAST.CDS.2179 or ERR2221361.contigs.RAST.CDS.2178.
- H2O + IMP + NAD+ => H+ + NADH + Xanthosine 5-phosphate in the cytosol. IMP Dehydrogenase (EC 1.1.1.205), encoded by ERR2221361.contigs.RAST.CDS.1997 or ERR2221361.contigs.RAST.CDS.452.
- ATP + L-glutamine + H2O + Xanthosine 5-phosphate => AMP + L-glutamate + GMP + 2 H+ + Diphosphate in the cytosol. GMP Synthase (EC 6.3.5.2), encoded by ERR2221361.contigs.RAST.CDS.451.
- ATP + GMP <=> ADP + GDP in the cytosol. Guanylate Kinase (GMP:ATP) (EC 2.7.4.8), encoded by ERR2221361.contigs.RAST.CDS.2595.
- dATP + GMP <=> dADP + GDP in the cytosol. guanylate kinase (GMPdATP) (EC 2.7.4.8), encoded by ERR2221361.contigs.RAST.CDS.2595.
- ATP + dAMP(2-) <=> ADP + dADP in the cytosol. ATP:AMP Phosphotransferase Ec:2.7.4.11, encoded by ERR2221361.contigs.RAST.CDS.1089.
- GMP + H2O => Guanosine + phosphate in the cytosol. 5-Nucleotidase (GMP) (EC 3.1.3.5), encoded by ERR2221361.contigs.RAST.CDS.625 or ERR2221361.contigs.RAST.CDS.3037.
- H2O + Xanthosine 5-phosphate => phosphate + xanthosine in the cytosol. 5-Nucleotidase (XMP) (EC 3.1.3.5), encoded by ERR2221361.contigs.RAST.CDS.3037 or ERR2221361.contigs.RAST.CDS.625.
- phosphate + xanthosine <=> alpha-D-Ribose 1-phosphate + Xanthine in the cytosol. Purine-Nucleoside Phosphorylase (Xanthosine) (EC 2.4.2.-, 2.4.2.1), encoded by ERR2221361.contigs.RAST.CDS.2179.
- Adenosine + phosphate <=> Adenine + alpha-D-Ribose 1-phosphate in the cytosol. Purine-Nucleoside Phosphorylase (Adenosine) (EC 2.4.2.1), encoded by ERR2221361.contigs.RAST.CDS.2179.
- Adenine + H2O + H+ => Hypoxanthine + Ammonium in the cytosol. adenine deaminase (EC 3.5.4.2), encoded by ERR2221361.contigs.RAST.CDS.2004.
- H2O + Hypoxanthine + NAD+ => H+ + NADH + Xanthine in the cytosol. hypoxanthine dehydrogenase (EC 1.17.1.4), encoded by (ERR2221361.contigs.RAST.CDS.149 or ERR2221361.contigs.RAST.CDS.162 or ERR2221361.contigs.RAST.CDS.142 or ERR2221361.contigs.RAST.CDS.143) or (ERR2221361.contigs.RAST.CDS.145 or ERR2221361.contigs.RAST.CDS.161) or (ERR2221361.contigs.RAST.CDS.149 or ERR2221361.contigs.RAST.CDS.144 or ERR2221361.contigs.RAST.CDS.160).
- ATP + GDP <=> ADP + GTP in the cytosol. Nucleoside-Diphosphate Kinase (ATP:GDP) (EC 2.7.4.6), no gene assigned.
- ATP + UDP <=> ADP + UTP in the cytosol. Nucleoside-Diphosphate Kinase (ATP:UDP) (EC 2.7.4.6), no gene assigned.
- ATP + Ammonium + UTP => ADP + CTP + 2 H+ + phosphate in the cytosol. CTP Synthase (NH3) (EC 6.3.4.2), encoded by ERR2221361.contigs.RAST.CDS.2078.
- CTP + Reduced thioredoxin => dCTP + H2O + Oxidized thioredoxin in the cytosol. ribonucleoside-triphosphate reductase (CTP) (EC 1.17.4.2), encoded by ERR2221361.contigs.RAST.CDS.1517.
- Cytidine + UTP => CMP + H+ + UDP in the cytosol. UTPcytidine 5-phosphotransferase (EC 2.7.1.48), encoded by ERR2221361.contigs.RAST.CDS.2624 or ERR2221361.contigs.RAST.CDS.3264.
- Reduced thioredoxin + UTP => dUTP + H2O + Oxidized thioredoxin in the cytosol. ribonucleoside-triphosphate reductase (UTP) (EC 1.17.4.2), encoded by ERR2221361.contigs.RAST.CDS.1517.
- dAMP(2-) + H2O => 2-deoxyadenosine + phosphate in the cytosol. 5-Nucleotidase (dAMP) (EC 3.1.3.5, 3.1.3.89), encoded by ERR2221361.contigs.RAST.CDS.625 or ERR2221361.contigs.RAST.CDS.3037.
- 2-deoxyadenosine + H2O + H+ => Deoxyinosine + Ammonium in the cytosol. Deoxyadenosine Deaminase (EC 3.5.4.4), encoded by ERR2221361.contigs.RAST.CDS.3348.
- AMP + H2O => Adenosine + phosphate in the cytosol. 5-Nucleotidase (AMP) (EC 3.1.3.5), encoded by ERR2221361.contigs.RAST.CDS.625 or ERR2221361.contigs.RAST.CDS.3037.
- dGMP + H2O => Deoxyguanosine + phosphate in the cytosol. 5-Nucleotidase (dGMP) (EC 3.1.3.5, 3.1.3.89), encoded by ERR2221361.contigs.RAST.CDS.625 or ERR2221361.contigs.RAST.CDS.3037.
- ATP + Reduced thioredoxin => dATP + H2O + Oxidized thioredoxin in the cytosol. ribonucleoside-triphosphate reductase (ATP) (EC 1.17.4.2), encoded by ERR2221361.contigs.RAST.CDS.1517.
- GTP + Reduced thioredoxin => dGTP + H2O + Oxidized thioredoxin in the cytosol. ribonucleoside-triphosphate reductase (GTP) (EC 1.17.4.2), encoded by ERR2221361.contigs.RAST.CDS.1517.
- dGTP + H2O => Deoxyguanosine + triphosphate(5-) in the cytosol. Nucleoside triphosphate tripolyhydrolase (EC 3.1.5.1), encoded by ERR2221361.contigs.RAST.CDS.1692.
- AMP + triphosphate(5-) <=> ADP + Diphosphate in the cytosol. adenylate kinase (Inorganic triphosphate) (EC 2.7.4.3), encoded by ERR2221361.contigs.RAST.CDS.1089.
- ATP + Thymidine => ADP + dTMP + H+ in the cytosol. Thymidine Kinase (ATP:Thymidine) (EC 2.7.1.145, 2.7.1.21), encoded by ERR2221361.contigs.RAST.CDS.732.
- ATP + UMP <=> ADP + UDP in the cytosol. UMP Kinase (EC 2.7.4.14, 2.7.4.22, 2.7.4.4), no gene assigned.